One subsystem of PheL1_transposed_filled_constrained (YahyaFarooqi/AntiGEM), a genome-scale metabolic model of Bacillus subtilis subsp. subtilis str. 168: 4 reactions and 6 genes.
The model file names no subsystems; reactions are grouped by the subsystem or pathway that their identifiers have in BiGG, VMH, KEGG or MetaCyc, so a group may be only a fragment of its pathway.

1. Phosphoribosylformylglycinamidine synthase, EC 6.3.5.3
   ATP + N2-Formyl-N1-(5-phospho-D-ribosyl)glycinamide + L-Glutamine + H2O → ADP + 2-(Formamido)-N1-(5-phospho-D-ribosyl)acetamidine + L-Glutamate + 2 H+ + Phosphate  (cytosol)
   Genes: purL [BSU06480] and purQ [BSU06470] and purS [BSU06460]

2. Phosphoribosylaminoimidazole synthetase, EC 6.3.3.1
   ATP + 2-(Formamido)-N1-(5-phospho-D-ribosyl)acetamidine → ADP + 5-amino-1-(5-phospho-D-ribosyl)imidazole + H+ + Phosphate  (cytosol)
   Genes: purM [BSU06500]

3. 3  nucleotidase  3  AMP, EC 3.1.3.6
   3 AMP + H2O ⇌ Adenosine + Phosphate  (cytosol)
   Genes: yfkN [BSU07840]

4. Uridylate kinase (dUMP), EC 2.7.4.13, 2.7.4.4, 2.7.4.9
   ATP + DUMP ⇌ ADP + DUDP  (cytosol)
   Genes: tmk [BSU00280]

Genes: purM, purL, purQ, purS, yfkN, tmk

Subsystem: Nucleotides and nucleic acids